Path2Models BMID000000140844: D-Arginine and D-ornithine metabolism
Organism: Owenweeksia hongkongensis (strain DSM 17368 / JCM 12287 / NRRL B-23963)
1 reaction.
The model assigns no subsystems; reactions are grouped by the KEGG pathway of their KEGG reaction, so a group may be only a fragment of its pathway. Arrows are two-way because the pipeline did not curate directions.

- L-ornithinium(1+) <=> D-ornithinium(1+) in the intracellular. ornithine racemase (EC 5.1.1.10, 5.1.1.12, 5.1.1.9), no gene assigned.